The Consensus Genome-Scale Metabolic Model of Yeast (SysBioChalmers/overflow): Histidine metabolism
Organism: an organism or community that the file does not name
20 reactions and 13 genes.

1. aldehyde dehydrogenase (3-aminopropanal, NAD) (r_0172), EC 1.2.1.3
   3-aminopropanal + H2O + NAD → beta-alanine + 2 H+ + NADH  (cytoplasm)
   Genes: COBRAProtein937 or COBRAProtein687 or COBRAProtein688
   Evidence: PMID 12586697

2. aldehyde dehydrogenase (acetaldehyde, NADP) (r_0173), EC 1.2.1.4
   acetaldehyde + H2O + NADP(+) → acetate + 2 H+ + NADPH  (cytoplasm)
   Genes: COBRAProtein849
   Evidence: PMID 15256563
   KEGG R00711

3. aldehyde dehydrogenase (acetylaldehyde, NAD) (r_0174), EC 1.2.1.5
   acetaldehyde + H2O + NAD → acetate + 2 H+ + NADH  (mitochondrion)
   Genes: COBRAProtein837
   Evidence: PMID 15256563
   KEGG R00710

4. aldehyde dehydrogenase (acetylaldehyde, NADP) (r_0175), EC 1.2.1.5
   acetaldehyde + H2O + NADP(+) → acetate + 2 H+ + NADPH  (mitochondrion)
   Genes: COBRAProtein274 or COBRAProtein837
   Evidence: PMID 15256563
   KEGG R00711

5. aldehyde dehydrogenase (indole-3-acetaldehyde, NAD) (r_0176), EC 1.2.1.5
   H2O + indol-3-ylacetaldehyde + NAD → 2 H+ + indole-3-acetate + NADH  (mitochondrion)
   Genes: COBRAProtein837
   KEGG R02678

6. aldehyde dehydrogenase (indole-3-acetaldehyde, NADP) (r_0177), EC 1.2.1.4
   H2O + indol-3-ylacetaldehyde + NADP(+) → 2 H+ + indole-3-acetate + NADPH  (cytoplasm)
   Genes: COBRAProtein849

7. aldehyde dehydrogenase (indole-3-acetaldehyde, NADP) (r_0178), EC 1.2.1.5
   H2O + indol-3-ylacetaldehyde + NADP(+) → 2 H+ + indole-3-acetate + NADPH  (mitochondrion)
   Genes: COBRAProtein274 or COBRAProtein837
   Evidence: PMID 9675847

8. aldehyde dehydrogenase (phenylacetaldehyde, NAD) (r_0185), EC 1.2.1.3
   H2O + NAD + phenylacetaldehyde → 2 H+ + NADH + phenylacetic acid  (cytoplasm)
   Genes: COBRAProtein687 or COBRAProtein688
   Evidence: PMID 8801420
   KEGG R02536

9. Aminobutyraldehyde dehydrogenase (r_0201), EC 1.2.1.5
   4-aminobutanal + H2O + NAD → gamma-aminobutyrate + 2 H+ + NADH  (mitochondrion)
   Genes: COBRAProtein837
   KEGG R02549

10. ATP phosphoribosyltransferase (r_0225), EC 2.4.2.17
   ATP + PRPP → 5-phosphoribosyl-ATP + diphosphate  (cytoplasm)
   Genes: COBRAProtein265
   KEGG R01071

11. phosphoribosyl-ATP pyrophosphatase (r_0910), EC 1.1.1.23, 3.5.4.19, 3.6.1.31
   5-phosphoribosyl-ATP + H2O → 1-(5-phosphoribosyl)-5'-AMP + diphosphate + H+  (cytoplasm)
   Genes: COBRAProtein101
   KEGG R04035

12. phosphoribosyl-AMP cyclohydrolase (r_0909), EC 1.1.1.23, 3.5.4.19, 3.6.1.31
   1-(5-phosphoribosyl)-5'-AMP + H2O → 1-(5-phospho-D-ribosyl)-5-[(5-phospho-D-ribosylamino)methylideneamino]imidazole-4-carboxamide  (cytoplasm)
   Genes: COBRAProtein101
   Evidence: PMID 7049842
   KEGG R04037

13. 1-(5-phosphoribosyl)-5-[(5-phosphoribosylamino)methylideneamino)imidazole-4-carboxamide isomerase (r_0007), EC 5.3.1.16
   1-(5-phospho-D-ribosyl)-5-[(5-phospho-D-ribosylamino)methylideneamino]imidazole-4-carboxamide → 5-[(5-phospho-1-deoxy-D-ribulos-1-ylamino)methylideneamino]-1-(5-phospho-D-ribosyl)imidazole-4-carboxamide  (cytoplasm)
   Genes: COBRAProtein434
   KEGG R04640

14. Imidazole-glycerol-3-phosphate synthase (r_0563), EC 2.4.2.-, 4.1.3.-
   5-[(5-phospho-1-deoxy-D-ribulos-1-ylamino)methylideneamino]-1-(5-phospho-D-ribosyl)imidazole-4-carboxamide + L-glutamine → AICAR + D-erythro-1-(imidazol-4-yl)glycerol 3-phosphate + H+ + L-glutamate  (cytoplasm)
   Genes: COBRAProtein85
   KEGG R04558

15. imidazoleglycerol-phosphate dehydratase (r_0564), EC 4.2.1.19
   D-erythro-1-(imidazol-4-yl)glycerol 3-phosphate → 3-(imidazol-4-yl)-2-oxopropyl dihydrogen phosphate + H2O  (cytoplasm)
   Genes: COBRAProtein817
   KEGG R03457

16. histidinol-phosphate transaminase (r_0538), EC 2.6.1.9
   3-(imidazol-4-yl)-2-oxopropyl dihydrogen phosphate + L-glutamate → 2-oxoglutarate + L-histidinol phosphate  (cytoplasm)
   Genes: COBRAProtein444
   KEGG R03243

17. histidinol-phosphatase (r_0537), EC 3.1.3.15
   H2O + L-histidinol phosphate → L-histidinol + phosphate  (cytoplasm)
   Genes: COBRAProtein298
   KEGG R03013

18. histidinol dehydrogenase (r_0536), EC 1.1.1.23, 3.5.4.19, 3.6.1.31
   H2O + L-histidinol + 2 NAD → 3 H+ + L-histidine + 2 NADH  (cytoplasm)
   Genes: COBRAProtein101
   KEGG R01158

19. acetaldehyde dehydrogenase (r_2116), EC 1.2.1.3
   acetaldehyde + H2O + NAD → acetate + H+ + NADH  (cytoplasm)
   Genes: COBRAProtein937 or COBRAProtein688 or COBRAProtein274 or COBRAProtein837
   KEGG R00711

20. raffinose invertase (r_4042), EC 5.3.1.16
   raffinose → D-fructose + melibiose  (extracellular)
   Genes: COBRAProtein434
   Evidence: PMID 4967422

Genes: COBRAProtein434, COBRAProtein937, COBRAProtein687, COBRAProtein688, COBRAProtein849, COBRAProtein837, COBRAProtein274, COBRAProtein265, COBRAProtein101, COBRAProtein298, COBRAProtein444, COBRAProtein85, COBRAProtein817